AGORA2 Cronobacter sakazakii ATCC BAA 894: Citric acid cycle
Organism: Cronobacter sakazakii ATCC BAA 894
26 reactions and 37 genes.

1. succinate dehyrdogenase, EC 1.3.99.1
   Flavin adenine dinucleotide reduced + Ubiquinone-8 ⇌ Flavin adenine dinucleotide oxidized + Ubiquinol-8  (cytosol)
   Genes: ((g.683.peg.1502 or g.683.peg.995) and (g.683.peg.1905 or g.683.peg.749)) or g.683.peg.1168 or g.683.peg.1640
   MetaNetX MNXR84240

2. 3-Carboxy-1-hydroxypropyl-ThPP:lipoamide, EC 1.2.4.2
   3-Carboxy-1-hydroxypropyl-ThPP + lipoamide ⇌ S-Succinyldihydrolipoamide + Thiamine diphosphate  (cytosol)
   Genes: g.683.peg.1803
   MetaNetX MNXR79613

3. 2-oxoglutarate dehydrogenase, EC 1.2.4.2
   2-Oxoglutarate + proton + Thiamine diphosphate → 3-Carboxy-1-hydroxypropyl-ThPP + Carbon dioxide  (cytosol)
   Genes: g.683.peg.1803
   MetaNetX MNXR70375

4. aconitase (half-reaction A, Citrate hydro-lyase), EC 4.2.1.3
   Citrate ⇌ cis-Aconitate + Water  (cytosol)
   Genes: (g.683.peg.2294 or g.683.peg.2415) or ((g.683.peg.2294 or g.683.peg.643 or g.683.peg.2415) and g.683.peg.643)
   MetaNetX MNXR443

5. aconitase (half-reaction B, Isocitrate hydro-lyase), EC 4.2.1.3
   cis-Aconitate + Water ⇌ Isocitrate  (cytosol)
   Genes: (g.683.peg.2294 or g.683.peg.2415) or ((g.683.peg.643 or g.683.peg.2415 or g.683.peg.2294) and g.683.peg.643)
   MetaNetX MNXR30609

6. Isocitrate Dehydrogenase (NADP), EC 1.1.1.42
   Isocitrate + Nicotinamide adenine dinucleotide phosphate → 2-Oxoglutarate + Carbon dioxide + Nicotinamide adenine dinucleotide phosphate - reduced  (cytosol)
   Genes: 290339.8.peg.1971

7. Isocitrate lyase, EC 4.1.3.1
   Isocitrate → glyoxylate + Succinate  (cytosol)
   Genes: 290339.8.peg.46 or 290339.8.peg.47
   MetaNetX MNXR31733

8. succinate dehydrogenase
   Flavin adenine dinucleotide oxidized + Succinate → Flavin adenine dinucleotide reduced + Fumarate  (cytosol)

9. fumarate reductase, EC 1.3.99.1
   Fumarate + Menaquinol 8 → Menaquinone 8 + Succinate  (cytosol)
   Genes: (290339.8.peg.144 and 290339.8.peg.145 and 290339.8.peg.146 and 290339.8.peg.147) or (290339.8.peg.2334 and 290339.8.peg.2335 and 290339.8.peg.2336 and 290339.8.peg.2337)
   MetaNetX MNXR26704

10. Malate dehydrogenase (menaquinone 8 as acceptor), EC 1.1.5.4
   L-malate + Menaquinone 8 → Menaquinol 8 + Oxaloacetate  (cytosol)
   Genes: 290339.8.peg.3390
   MetaNetX MNXR26688

11. citrate synthase, EC 2.3.3.1, 2.3.3.16, 2.3.3.3
   Acetyl-CoA + Water + Oxaloacetate → Citrate + Coenzyme A + proton  (cytosol)

12. Citrate Lyase, EC 4.1.3.6
   Citrate → Acetate + Oxaloacetate  (cytosol)
   Genes: g.683.peg.2476 or (g.683.peg.2471 or g.683.peg.2370) or g.683.peg.2187
   Rhea 10763; KEGG R00362; MetaNetX MNXR96731

13. Malate Dehydrogenase, EC 1.1.1.299, 1.1.1.37
   L-malate + Nicotinamide adenine dinucleotide ⇌ proton + Nicotinamide adenine dinucleotide - reduced + Oxaloacetate  (cytosol)
   Genes: 290339.8.peg.3226
   Rhea 21435; KEGG R00342; MetaNetX MNXR101439

14. ITP oxaloacetate carboxy lyase adding ITP phosphoenolpyruvate forming, irreversible
   ITP(3-) + Oxaloacetate → Carbon dioxide + IDP(3-) + Phosphoenolpyruvate  (cytosol)
   Genes: g.683.peg.2626

15. Oxaloacetate synthase, reversible, EC 2.3.3.1, 2.3.3.3, 4.1.3.7
   Citrate + Coenzyme A + proton ⇌ Acetyl-CoA + Water + Oxaloacetate  (cytosol)
   Genes: 290339.8.peg.2338
   MetaNetX MNXR1298

16. phosphoenolpyruvate carboxykinase, EC 4.1.1.49
   ATP + Oxaloacetate → ADP + Carbon dioxide + Phosphoenolpyruvate  (cytosol)
   Genes: 290339.8.peg.3862

17. succinate dehydrogenase (irreversible) (menaquinone8)
   Menaquinone 8 + Succinate → Fumarate + Menaquinol 8  (cytosol)
   Genes: (290339.8.peg.144 and 290339.8.peg.145 and 290339.8.peg.146 and 290339.8.peg.147) or (290339.8.peg.2334 and 290339.8.peg.2335 and 290339.8.peg.2336 and 290339.8.peg.2337)

18. fumarate reductase, EC 1.3.99.1
   2-Demethylmenaquinol 8 + Fumarate → 2-Demethylmenaquinone 8 + Succinate  (cytosol)
   Genes: (290339.8.peg.144 and 290339.8.peg.145 and 290339.8.peg.146 and 290339.8.peg.147) or (290339.8.peg.2334 and 290339.8.peg.2335 and 290339.8.peg.2336 and 290339.8.peg.2337)
   MetaNetX MNXR69006

19. succinate dehydrogenase (irreversible), EC 1.3.5.2
   Ubiquinone-8 + Succinate → Fumarate + Ubiquinol-8  (cytosol)
   Genes: (290339.8.peg.144 and 290339.8.peg.145 and 290339.8.peg.146 and 290339.8.peg.147) or (290339.8.peg.2334 and 290339.8.peg.2335 and 290339.8.peg.2336 and 290339.8.peg.2337)
   MetaNetX MNXR69008

20. fumarate reductase, EC 1.3.99.1
   Fumarate + Ubiquinol-8 → Ubiquinone-8 + Succinate  (cytosol)

21. succinyl-CoA synthetase (ADP-forming), EC 6.2.1.5
   ATP + Coenzyme A + Succinate ⇌ ADP + hydrogenphosphate + Succinyl-CoA  (cytosol)
   Genes: 290339.8.peg.2330 or 290339.8.peg.2331
   MetaNetX MNXR4958

22. succinyl-CoA:enzyme N6-(dihydrolipoyl)lysine S-succinyltransferase, irreversible
   dihydrolipoamide + Succinyl-CoA → S-Succinyldihydrolipoamide + Coenzyme A  (cytosol)
   Genes: g.683.peg.1804

23. Fumarase, EC 4.2.1.2
   Fumarate + Water ⇌ L-malate  (cytosol)
   Genes: 290339.8.peg.1755 or 290339.8.peg.1756
   Rhea 12463; KEGG R01082; MetaNetX MNXR99705

24. (S)-Malate:FAD oxidoreductase, irreversible
   Flavin adenine dinucleotide oxidized + L-malate → Flavin adenine dinucleotide reduced + Oxaloacetate  (cytosol)
   Genes: g.683.peg.2573

25. Malate dehydrogenase (ubiquinone 8 as acceptor), EC 1.1.5.4
   L-malate + Ubiquinone-8 → Oxaloacetate + Ubiquinol-8  (cytosol)
   Genes: 290339.8.peg.3390
   MetaNetX MNXR69427

26. malic enzyme (NAD), EC 1.1.1.38
   L-malate + Nicotinamide adenine dinucleotide → Carbon dioxide + Nicotinamide adenine dinucleotide - reduced + Pyruvate  (cytosol)
   Genes: g.683.peg.1181
   MetaNetX MNXR3470